A KEGG organism pathway
Organism: Listeria monocytogenes NE dc2014 (Prokaryotes > Bacteria > Bacilli > Listeria)
Derived from the reference map by orthology, which does not show that the pathway is active here.

## Reactions
- D-Glucose 1-phosphate => UDP-glucose. UTP + D-Glucose 1-phosphate <=> Diphosphate + UDP-glucose (R00289, EC 2.7.7.9). Catalysed by UTP--glucose-1-phosphate uridylyltransferase: CQ02_05625.
- D-Glucose 1-phosphate <=> D-Glucose 6-phosphate (R08639, EC 5.4.2.2). Catalysed by phosphoglucomutase: CQ02_12565.
- D-Glucose => D-Glucose 6-phosphate. ATP + D-Glucose <=> ADP + D-Glucose 6-phosphate (R00299, EC 2.7.1.2). Catalysed by glucokinase: CQ02_06885.
- beta-D-Glucose 1-phosphate <=> D-Glucose 6-phosphate (R11310, EC 5.4.2.6). Catalysed by beta-phosphoglucomutase: CQ02_14510.
- D-Glucose 6-phosphate <=> D-Fructose 6-phosphate (R00771, EC 5.3.1.9). Catalysed by glucose-6-phosphate isomerase: CQ02_12025.
- alpha,alpha-Trehalose => alpha,alpha'-Trehalose 6-phosphate. alpha,alpha-Trehalose + Protein N(pi)-phospho-L-histidine <=> alpha,alpha'-Trehalose 6-phosphate + Protein histidine (R02780, EC 2.7.1.201). Catalysed by sugar PTS system EIIA component: CQ02_05310; trehalose PTS system EIIBC or EIIBCA component: CQ02_06475.
- Cellobiose => D-Glucose. Cellobiose + H2O <=> 2 D-Glucose (R00306, EC 3.2.1.21). Catalysed by beta-glucosidase: CQ02_08980, CQ02_14245; beta-glucosidase: CQ02_02020.
- Cellobiose => 6-Phospho-beta-D-glucosyl-(1,4)-D-glucose. Protein N(pi)-phospho-L-histidine + Cellobiose <=> Protein histidine + 6-Phospho-beta-D-glucosyl-(1,4)-D-glucose (R11172, EC 2.7.1.205). Catalysed by cellobiose PTS system EIIA component: CQ02_01695, CQ02_04560, CQ02_04800, CQ02_08930, CQ02_11710, CQ02_13700, CQ02_14155, CQ02_14240; cellobiose PTS system EIIB component: CQ02_01685, CQ02_02030, CQ02_04565, CQ02_04790, CQ02_05675, CQ02_08935, CQ02_12055, CQ02_13690, CQ02_14140, CQ02_14250; cellobiose PTS system EIIC component: CQ02_00225, CQ02_01680, CQ02_02025, CQ02_04570, CQ02_04715, CQ02_04795, CQ02_13695, CQ02_13825, CQ02_14145, CQ02_14255.
- 6-Phospho-beta-D-glucosyl-(1,4)-D-glucose => D-Glucose 6-phosphate + D-Glucose. 6-Phospho-beta-D-glucosyl-(1,4)-D-glucose + H2O <=> D-Glucose + D-Glucose 6-phosphate (R00839, EC 3.2.1.86). Catalysed by 6-phospho-beta-glucosidase: CQ02_00115, CQ02_01465, CQ02_01540, CQ02_01765, CQ02_14135.
- Cellodextrin => Cellobiose + D-Glucose. Cellodextrin + (n-2) H2O <=> (n-2) D-Glucose + Cellobiose (R02887, EC 3.2.1.21). Catalysed by beta-glucosidase: CQ02_08980, CQ02_14245; beta-glucosidase: CQ02_02020.
- Starch <=> Dextrin + Maltose (R02112, EC 3.2.1.133). Catalysed by cyclomaltodextrinase / maltogenic alpha-amylase / neopullulanase: CQ02_11020.
- Maltose => D-Glucose. Maltose + H2O <=> 2 D-Glucose (R00028, EC 3.2.1.20). Catalysed by alpha-glucosidase: CQ02_00985.
- Maltose => D-Glucose + beta-D-Glucose 1-phosphate. Maltose + Orthophosphate <=> D-Glucose + beta-D-Glucose 1-phosphate (R01555, EC 2.4.1.8). Catalysed by maltose phosphorylase: CQ02_10995.
- Maltose => Maltose 6'-phosphate. Protein N(pi)-phospho-L-histidine + Maltose <=> Protein histidine + Maltose 6'-phosphate (R04111, EC 2.7.1.208). Catalysed by sugar PTS system EIIA component: CQ02_05310.
- Dextrin => D-Glucose. Dextrin + H2O <=> D-Glucose + Dextrin (R01791, EC 3.2.1.10). Catalysed by oligo-1,6-glucosidase: CQ02_00990, CQ02_01435.
- Cyclomaltodextrin => Maltodextrin. Cyclomaltodextrin + H2O <=> Maltodextrin (R03122, EC 3.2.1.54). Catalysed by cyclomaltodextrinase / maltogenic alpha-amylase / neopullulanase: CQ02_11020.
- Maltodextrin => Maltose. Maltodextrin + H2O <=> Maltose (R11262, EC 3.2.1.133). Catalysed by cyclomaltodextrinase / maltogenic alpha-amylase / neopullulanase: CQ02_11020.
- Sucrose => D-Glucose + D-Fructose. Sucrose + H2O <=> D-Fructose + D-Glucose (R00801, EC 3.2.1.10, 3.2.1.20). Catalysed by oligo-1,6-glucosidase: CQ02_00990, CQ02_01435; alpha-glucosidase: CQ02_00985.
- D-Fructose => D-Fructose 6-phosphate. ATP + D-Fructose <=> ADP + D-Fructose 6-phosphate (R00760, EC 2.7.1.4). Catalysed by fructokinase: CQ02_04240.
- Sucrose <=> D-Fructose + D-Glucose 1-phosphate. Sucrose + Orthophosphate <=> D-Fructose + D-Glucose 1-phosphate (R00803, EC 2.4.1.7). Catalysed by sucrose phosphorylase: CQ02_01440.
- Sucrose => Sucrose 6-phosphate. Sucrose + Protein N(pi)-phospho-L-histidine <=> Sucrose 6-phosphate + Protein histidine (R00811, EC 2.7.1.211). Catalysed by sucrose PTS system EIIBCA or EIIBC component: CQ02_08500.
- Isomaltose => D-Glucose. Isomaltose + H2O <=> alpha-D-Glucose + D-Glucose (R01718, EC 3.2.1.10). Catalysed by oligo-1,6-glucosidase: CQ02_00990, CQ02_01435.
- beta-D-Glucoside => D-Glucose. beta-D-Glucoside + H2O <=> D-Glucose + ROH (R03527, EC 3.2.1.21). Catalysed by beta-glucosidase: CQ02_08980, CQ02_14245; beta-glucosidase: CQ02_02020.

This pathway is Starch and sucrose metabolism - Listeria monocytogenes NE dc2014.
KEGG pathway lmok00500
Class: Metabolism > Carbohydrate metabolism
